"Thiamine metabolism" in an organism or community that the file does not name
Subsystem of iPfu, Genome-scale metabolic model of Pyrococcus furiosus Strain DSM 3638 (zhanglab/GEM-iPfu), a genome-scale metabolic model of an organism or community that the file does not name. It holds 4 reactions and 3 genes.

- H2O + Thiamine ⇌ Proton (H+) + 4-Amino-5-hydroxymethyl-2-methylpyrimidine + 5-(2-Hydroxyethyl)-4-methylthiazole in the cytosol. Thiamin hydrolase (EC 3.5.99.2), encoded by PF1338.
- H2O + 4-Amino-5-aminomethyl-2-methylpyrimidine ⇌ Ammonia + 4-Amino-5-hydroxymethyl-2-methylpyrimidine in the cytosol. 4-amino-5-aminomethyl-2-methylpyrimidine aminohydrolase (EC 3.5.99.2, 3.5.99.-), encoded by PF1338 and PF1337.
- ATP + 5-(2-Hydroxyethyl)-4-methylthiazole ⇌ ADP + 4-Methyl-5-(2-phosphoethyl)-thiazole in the cytosol. ATP:4-methyl-5-(2-hydroxyethyl)-thiazole 2-phosphotransferase (EC 2.7.1.50), encoded by PF1335.
- H2O + N-Formyl-4-amino-5-aminomethyl-2-methylpyrimidine ⇌ Formate (For) + 4-Amino-5-aminomethyl-2-methylpyrimidine in the cytosol. N-formyl-4-amino-5-aminomethyl-2-methylpyrimidine amidohydrolase (EC 3.5.1.-), encoded by PF1337.